A KEGG organism pathway
Organism: Aliarcobacter butzleri 7h1h (Prokaryotes > Bacteria > Campylobacterota > Aliarcobacter)
Genes are placed on KEGG's reference pathway by orthology. The organism may not use every step.

Reaction sequence 1:
Step 1: D-Glucose 1-phosphate => dTDP-glucose. dTTP + D-Glucose 1-phosphate <=> Diphosphate + dTDP-glucose (R02328, EC 2.7.7.24). Catalysed by glucose-1-phosphate thymidylyltransferase: A7H1H_0656.
Step 2: dTDP-glucose => dTDP-4-oxo-6-deoxy-D-glucose. dTDP-glucose <=> dTDP-4-oxo-6-deoxy-D-glucose + H2O (R06513, EC 4.2.1.46). Catalysed by dTDP-glucose 4,6-dehydratase: A7H1H_0659.
Step 3: dTDP-4-oxo-6-deoxy-D-glucose <=> dTDP-4-dehydro-beta-L-rhamnose (R06514, EC 5.1.3.13). Catalysed by dTDP-4-dehydrorhamnose 3,5-epimerase: A7H1H_0657.
Step 4: dTDP-4-dehydro-beta-L-rhamnose => dTDP-L-rhamnose. dTDP-L-rhamnose + NADP+ <=> dTDP-4-dehydro-beta-L-rhamnose + NADPH + H+ (R02777, EC 1.1.1.133). Catalysed by dTDP-4-dehydrorhamnose reductase: A7H1H_0658.

Further reactions:
D-Glucose 1-phosphate <=> D-Glucose 6-phosphate (R08639, EC 5.4.2.2). Catalysed by phosphomannomutase / phosphoglucomutase: A7H1H_0824, A7H1H_1701.
1D-myo-Inositol 3-phosphate => myo-Inositol. 1D-myo-Inositol 3-phosphate + H2O <=> myo-Inositol + Orthophosphate (R01187, EC 3.1.3.25). Catalysed by myo-inositol-1(or 4)-monophosphatase: suhB (A7H1H_0446), A7H1H_1761.

Compounds on the reference map, across all species:
D-Glucose; D-Glucose 6-phosphate; D-Glucose 1-phosphate; myo-Inositol; Streptomycin; dTDP-4-dehydro-beta-L-rhamnose; 2,4,6/3,5-Pentahydroxycyclohexanone; dTDP-glucose; Streptidine 6-phosphate; Streptomycin 6-phosphate; 1-Amino-1-deoxy-scyllo-inositol; Dihydrostreptomycin 6-phosphate; 1-Amino-1-deoxy-scyllo-inositol 4-phosphate; 1-Guanidino-1-deoxy-scyllo-inositol 4-phosphate; 1D-1-Guanidino-3-amino-1,3-dideoxy-scyllo-inositol; dTDP-L-rhamnose; dTDP-L-dihydrostreptose; 1D-myo-Inositol 3-phosphate; 1-Guanidino-1-deoxy-scyllo-inositol; 1D-1-Guanidino-1-deoxy-3-dehydro-scyllo-inositol; O-(1->4)-alpha-L-Dihydrostreptosyl-streptidine 6-phosphate; NDP-N-methyl-L-glucosamine; N1-Amidinostreptamine 6-phosphate; dTDP-4-oxo-6-deoxy-D-glucose

Name of this pathway: Streptomycin biosynthesis - Aliarcobacter butzleri 7h1h
KEGG pathway abl00521
Class: Metabolism > Biosynthesis of other secondary metabolites

Streptomycin is an aminocyclitol-aminoglycoside antibiotic produced by Streptomyces griseus. Streptomycin consists of aminocyclitol (streptidine), 6-deoxyhexose (streptose), and N-methyl-L-glucosamine moieties, which are formed by independent biosynthetic pathways. All of the moieties are derived from D-glucose. The streptidine moiety is synthesized via myo-inositol, which is then oxidized at C-1 and transaminated to give scyllo-inosamine. After phosphorylation, the compound is transamidinated by arginine. The same procedure is repeated at the C-3 position. The streptose moiety is made from D-glucose via a dTDP-glucose pathway. The exact biosynthetic route for the N-methyl-L-glucosamine moiety is unknown, though the biosynthetic gene cluster have been proposed.

Modules complete in this genome:
dTDP-L-Rha biosynthesis, Glc-1P => dTDP-L-Rha (M00793)

Related pathways:
Polyketide sugar unit biosynthesis
